Cardiolipin Biosynthesis CL(8:0/15:0/18:2(9Z,11Z)/a-25:0) (SMP0231739)

Organism: Homo sapiens
Category: Metabolite Pathway / Metabolic

Description:
Cardiolipin (CL) is an important component of the inner mitochondrial membrane where it constitutes about 20% of the total lipid composition. It is essential for the optimal function of numerous enzymes that are involved in mitochondrial energy metabolism (Wikipedia). Cardiolipin biosynthesis occurs mainly in the mitochondria, but there also exists an alternative synthesis route for CDP-diacylglycerol that takes place in the endoplasmic reticulum. This second route may supplement this pathway. All membrane-localized enzymes are coloured dark green in the image. First, dihydroxyacetone phosphate (or glycerone phosphate) from glycolysis is used by the cytosolic enzyme glycerol-3-phosphate dehydrogenase [NAD(+)] to synthesize sn-glycerol 3-phosphate. Second, the mitochondrial outer membrane enzyme glycerol-3-phosphate acyltransferase esterifies an acyl-group to the sn-1 position of sn-glycerol 3-phosphate to form 1-acyl-sn-glycerol 3-phosphate (lysophosphatidic acid or LPA). Third, the enzyme 1-acyl-sn-glycerol-3-phosphate acyltransferase converts LPA into phosphatidic acid (PA or 1,2-diacyl-sn-glycerol 3-phosphate) by esterifying an acyl-group to the sn-2 position of the glycerol backbone. PA is then transferred to the inner mitochondrial membrane to continue cardiolipin synthesis. Fourth, magnesium-dependent phosphatidate cytidylyltransferase catalyzes the conversion of PA into CDP-diacylglycerol. Fifth, CDP-diacylglycerol--glycerol-3-phosphate 3-phosphatidyltransferase synthesizes phosphatidylglycerophosphate (PGP). Sixth, phosphatidylglycerophosphatase and protein-tyrosine phosphatase dephosphorylates PGP to form phosphatidylglycerol (PG). Last, cardiolipin synthase catalyzes the synthesis of cardiolipin by transferring a phosphatidyl group from a second CDP-diacylglycerol to PG. It requires a divalent metal cation cofactor.

Proteins:
Glycerol-3-phosphate dehydrogenase [NAD(+)], cytoplasmic (GPD1, P21695); 1-Acyl-sn-glycerol-3-phosphate acyltransferase epsilon (AGPAT5, Q9NUQ2); Phosphatidate cytidylyltransferase 2 (CDS2, O95674); CDP-diacylglycerol--glycerol-3-phosphate 3-phosphatidyltransferase, mitochondrial (PGS1, Q32NB8); Phosphatidylglycerophosphatase and protein-tyrosine phosphatase 1 (PTPMT1, Q8WUK0); Cardiolipin synthase (CRLS1, Q9UJA2)

Metabolites:
CDP-DG(18:2(9Z,11Z)/a-25:0); Cytidine monophosphate; Cytidine triphosphate; Dihydroxyacetone phosphate; Glycerol 3-phosphate; LysoPA(8:0/0:0); NAD; NADH; Octanoyl-CoA; PA(8:0/15:0); Pentadecanoyl-CoA; PG(16:0/16:0)

Reactions among these elements:
1. Dihydroxyacetone phosphate + NADH => Glycerol 3-phosphate + NAD; catalyst: Glycerol-3-phosphate dehydrogenase [NAD(+)], cytoplasmic (GPD1)
2. Octanoyl-CoA + Glycerol 3-phosphate => Coenzyme A + LysoPA(8:0/0:0); catalyst: Glycerol-3-phosphate acyltransferase (GPAM)
3. LysoPA(8:0/0:0) + Pentadecanoyl-CoA => Coenzyme A + PA(8:0/15:0); catalyst: 1-Acyl-sn-glycerol-3-phosphate acyltransferase epsilon

References:
PMID 16678169, PMID 21173190, PMID 22409430, PMID 16460752, PMID 24549054, PMID 7772607, PMID 14702039, PMID 17974005